Organism: Rattus norvegicus
Category: Metabolic
Propagated by homology from PW017251

Summary
A triglyceride (TG, triacylglycerol, TAG, or triacylglyceride) is an ester derived from glycerol and three fatty acids. Triglycerides are the main constituents of body fat in humans and other animals, as well as vegetable fat. They are also present in the blood to enable the bidirectional transference of adipose fat and blood glucose from the liver, and are a major component of human skin oils. (Wikipedia) De novo biosynthesis of triglycerides is also known as the phosphatidic acid pathway, and it is mainly associated with the liver and adipose tissue. All membrane-localized enzymes are coloured dark green in the image. First, dihydroxyacetone phosphate (or glycerone phosphate) from glycolysis is used by the cytosolic enzyme glycerol-3-phosphate dehydrogenase [NAD(+)] to synthesize sn-glycerol 3-phosphate. Second, the mitochondrial outer membrane enzyme glycerol-3-phosphate acyltransferase esterifies an acyl-group to the sn-1 position of sn-glycerol 3-phosphate to form 1-acyl-sn-glycerol 3-phosphate (lysophosphatidic acid or LPA). The next three steps are localized to the endoplasmic reticulum membrane. The enzyme 1-acyl-sn-glycerol-3-phosphate acyltransferase converts LPA into phosphatidic acid (1,2-diacyl-sn-glycerol 3-phosphate) by esterifying an acyl-group to the sn-2 position of the glycerol backbone. Next, magnesium-dependent phosphatidate phosphatase catalyzes the conversion of phosphatidic acid into diacylglycerol. Last, the enzyme diacylglycerol O-acyltransferase synthesizes triacylglycerol from diacylglycerol and a fatty acyl-CoA.

Proteins
Glycerol-3-phosphate dehydrogenase [NAD(+)], cytoplasmic (Gpd1, Q5I0F4)

Metabolites
Coenzyme A; DG(14:0/24:0/0:0); Dihydroxyacetone phosphate; Glycerol 3-phosphate; Hydrogen Ion; LysoPA(14:0/0:0); NAD; NADH; Osbondoyl-CoA; PA(14:0/24:0); Phosphate; Tetracosanoyl-CoA  ; Tetradecanoyl-CoA ; TG(14:0/24:0/22:5(4Z,7Z,10Z,13Z,16Z)); Water

Reactions among these elements
1. Dihydroxyacetone phosphate + NADH => Glycerol 3-phosphate + NAD; catalysed by Glycerol-3-phosphate dehydrogenase [NAD(+)], cytoplasmic
2. Tetradecanoyl-CoA  + Glycerol 3-phosphate => Coenzyme A + LysoPA(14:0/0:0); catalysed by Glycerol-3-phosphate acyltransferase (Gpat2), glycerol-3-phosphate acyltransferase
3. LysoPA(14:0/0:0) + Tetracosanoyl-CoA   => Coenzyme A + PA(14:0/24:0); catalysed by 1-Acyl-sn-glycerol-3-phosphate acyltransferase
4. PA(14:0/24:0) + Water => DG(14:0/24:0/0:0) + Phosphate; catalysed by Phosphatidate phosphatase
5. DG(14:0/24:0/0:0) + Osbondoyl-CoA => TG(14:0/24:0/22:5(4Z,7Z,10Z,13Z,16Z)) + Coenzyme A; catalysed by Diacylglycerol O-acyltransferase

Pathway: De Novo Triacylglycerol Biosynthesis TG(14:0/24:0/22:5(4Z,7Z,10Z,13Z,16Z)) (PW169086)